One subsystem of Model Exported from COBRA Toolbox (emilpaulitz/PCM), a genome-scale metabolic model of an organism or community that the file does not name: 3 reactions and 3 genes.

reaction | equation | compartment | EC | gene rule | PMID
sulfoquinovosyl transferase | UDP-6-sulfoquinovose [chloroplast] + [GL0201] DG(16:0/18:2(9Z,12Z)), eukaryotic [chloroplastMembrane] + 6.09684 prot_G01426 [chloroplast] -> Uridine diphosphate [chloroplast] + H+, proton [chloroplast] + [GL0501] SQDG(16:0/18:2(9Z,12Z)), eukaryotic [chloroplastMembrane] | several | 2.4.1.- | ATTsu_0_5G10230 | -
sn-2 acyl-lipid omega-3 desaturase, chloroplastic | O2, oxygen [chloroplast] + 2 H+, proton [chloroplast] + 2 Reduced ferredoxin [chloroplast] + [GL0501] SQDG(16:0/18:2(9Z,12Z)), eukaryotic [chloroplastMembrane] + 70.4363 prot_G00772 [chloroplast] -> 2 H2O, water [chloroplast] + 2 Oxidized ferredoxin [chloroplast] + [GL0501] SQDG(16:0/18:3(9Z,12Z,15Z)), eukaryotic [chloroplastMembrane] | several | 1.14.19.35 | ATTsu_0_3G20100 | -
sn-2 acyl-lipid omega-3 desaturase, chloroplastic | O2, oxygen [chloroplast] + 2 H+, proton [chloroplast] + 2 Reduced ferredoxin [chloroplast] + [GL0501] SQDG(16:0/18:2(9Z,12Z)), eukaryotic [chloroplastMembrane] + 69.0637 prot_G01240 [chloroplast] -> 2 H2O, water [chloroplast] + 2 Oxidized ferredoxin [chloroplast] + [GL0501] SQDG(16:0/18:3(9Z,12Z,15Z)), eukaryotic [chloroplastMembrane] | several | 1.14.19.35 | ATTsu_0_5G14410 | -

Genes: ATTsu_0_3G20100, ATTsu_0_5G14410, ATTsu_0_5G10230

Subsystem: sulfolipid synthesis, eukaryotic pathway